SRR9206388.asm1 (Gibbons-Lab/2021_microbiome_course_data): Transport, Outer Membrane Porin
Organism: an organism or community that the file does not name
99 reactions and 5 genes.
The model file names no subsystems; reactions are grouped by the subsystem or pathway that their identifiers have in BiGG, VMH, KEGG or MetaCyc, so a group may be only a fragment of its pathway.

1. (R)-Propane-1,2-diol transport via diffusion (extracellular to periplasm)
   (R)-Propane-1,2-diol [extracellular space] <=> (R)-Propane-1,2-diol [periplasm]

2. 23cAMP transport via diffusion (extracellular to periplasm)
   2',3'-Cyclic AMP [extracellular space] <=> 2',3'-Cyclic AMP [periplasm]

3. 23cCMP transport via diffusion (extracellular to periplasm)
   2',3'-Cyclic CMP [extracellular space] <=> 2',3'-Cyclic CMP [periplasm]

4. 23cGMP transport via diffusion (extracellular to periplasm)
   2',3'-Cyclic GMP [extracellular space] <=> 2',3'-Cyclic GMP [periplasm]

5. 23cUMP transport via diffusion (extracellular to periplasm)
   2',3'-Cyclic UMP [extracellular space] <=> 2',3'-Cyclic UMP [periplasm]

6. Acetate transport via diffusion (extracellular to periplasm)
   Acetate [extracellular space] <=> Acetate [periplasm]
   Genes: k141_383_1

7. Adenine transport via diffusion (extracellular to periplasm)
   Adenine [extracellular space] <=> Adenine [periplasm]

8. AEP transport via diffusion extracellular to periplasm
   2-Aminoethylphosphonate [extracellular space] <=> 2-Aminoethylphosphonate [periplasm]

9. L-alanine transport via diffusion (extracellular to periplasm)
   L-Alanine [extracellular space] <=> L-Alanine [periplasm]

10. L-arabinose transport via diffusion (extracellular to periplasm)
   L-Arabinose [extracellular space] <=> L-Arabinose [periplasm]

11. L-asparagine transport via diffusion (extracellular to periplasm)
   L-Asparagine [extracellular space] <=> L-Asparagine [periplasm]

12. Butyrate transport via diffusion (extracellular to periplasm)
   Butyrate (n-C4:0) [extracellular space] <=> Butyrate (n-C4:0) [periplasm]
   Genes: k141_383_1

13. Calcium (Ca+2) transport via diffusion (extracellular to periplasm), EC 3.6.3.8
   Calcium [extracellular space] <=> Calcium [periplasm]
   Genes: k141_383_1

14. Cadmium (Cd+2) transport via diffusion (extracellular to periplasm)
   Cadmium [extracellular space] <=> Cadmium [periplasm]
   Genes: k141_383_1

15. Choline transport via diffusion (extracellular to periplasm)
   Choline [extracellular space] <=> Choline [periplasm]

16. Cellobiose transport transport via diffusion extracellular to periplasm
   Cellobiose [extracellular space] <=> Cellobiose [periplasm]

17. Chloride (Cl-1) transport via diffusion (extracellular to periplasm)
   Chloride [extracellular space] <=> Chloride [periplasm]
   Genes: k141_383_1

18. Chloramphenicol transport via diffusion (extracellular to periplasm)
   Chloramphenicol [extracellular space] <=> Chloramphenicol [periplasm]

19. CO2 transport via diffusion (extracellular to periplasm)
   CO2 [extracellular space] <=> CO2 [periplasm]
   Genes: k141_383_1 (can also be spontaneous)

20. Cobalt (Co+2) transport via diffusion (extracellular to periplasm)
   Co2+ [extracellular space] <=> Co2+ [periplasm]
   Genes: k141_383_1

21. Copper (Cu+2) transport via diffusion (extracellular to periplasm)
   Copper [extracellular space] <=> Copper [periplasm]
   Genes: k141_383_1

22. DAMP transport via diffusion (extracellular to periplasm)
   DAMP [extracellular space] <=> DAMP [periplasm]

23. Decanoate transport via diffusion (extracellular to periplasm)
   Decanoate (n-C10:0) [extracellular space] <=> Decanoate (n-C10:0) [periplasm]

24. DCMP transport via diffusion (extracellular to periplasm)
   DCMP [extracellular space] <=> DCMP [periplasm]

25. DGMP transport via diffusion (extracellular to periplasm)
   DGMP [extracellular space] <=> DGMP [periplasm]

26. DIMP transport via diffusion (extracellular to periplasm)
   DIMP C10H12N4O7P [extracellular space] <=> DIMP C10H12N4O7P [periplasm]

27. Doxorubicin transport via diffusion (extracellular to periplasm)
   Doxorubicin [extracellular space] <=> Doxorubicin [periplasm]

28. Deoxyribose transport via diffusion extracellular to periplasm
   Deoxyribose [extracellular space] <=> Deoxyribose [periplasm]

29. DTMP transport via diffusion (extracellular to periplasm)
   DTMP [extracellular space] <=> DTMP [periplasm]

30. DUMP transport via diffusion (extracellular to periplasm)
   DUMP [extracellular space] <=> DUMP [periplasm]

31. D-lactate transport via diffusion (extracellular to periplasm)
   D-Lactate [extracellular space] <=> D-Lactate [periplasm]

32. Ethanol transport via diffusion (extracellular to periplasm)
   Ethanol [extracellular space] <=> Ethanol [periplasm]
   Genes: k141_383_1

33. Iron (II) transport via diffusion (extracellular to periplasm)
   Fe2+ [extracellular space] <=> Fe2+ [periplasm]
   Genes: k141_383_1 or k141_466_46

34. Iron (III) transport via diffusion (extracellular to periplasm)
   Iron (Fe3+) [extracellular space] <=> Iron (Fe3+) [periplasm]
   Genes: k141_383_1

35. Formate transport via diffusion (extracellular to periplasm)
   Formate [extracellular space] <=> Formate [periplasm]
   Genes: k141_383_1

36. D-fructose transport via diffusion (extracellular to periplasm)
   D-Fructose [extracellular space] <=> D-Fructose [periplasm]

37. L-fucose transport via diffusion (extracellular to periplasm)
   L-Fucose [extracellular space] <=> L-Fucose [periplasm]

38. Fusidic acid transport via diffusion (extracellular to periplasm)
   Fusidic acid [extracellular space] <=> Fusidic acid [periplasm]

39. Beta D-galactose transport via diffusion (extracellular to periplasm)
   Beta D-Galactose [extracellular space] <=> Beta D-Galactose [periplasm]

40. D-galacturonate transport via diffusion (extracellular to periplasm)
   D-Galacturonate [extracellular space] <=> D-Galacturonate [periplasm]
   Genes: k141_383_1

41. D-glucuronat transport via diffusion (extracellular to periplasm)
   D-Glucuronate [extracellular space] <=> D-Glucuronate [periplasm]
   Genes: k141_383_1

42. L-glutamine transport via diffusion (extracellular to periplasm)
   L-Glutamine [extracellular space] <=> L-Glutamine [periplasm]

43. Glycine betaine transport via diffusion (extracellular to periplasm)
   Glycine betaine [extracellular space] <=> Glycine betaine [periplasm]

44. Glycolate transport via diffusion (extracellular to periplasm)
   Glycolate [extracellular space] <=> Glycolate [periplasm]

45. Glycerol transport via diffusion (extracellular to periplasm)
   Glycerol [extracellular space] <=> Glycerol [periplasm]
   Genes: k141_383_1

46. Hydrogen peroxide transport via diffusion (external)
   Hydrogen peroxide [extracellular space] <=> Hydrogen peroxide [periplasm]
   Genes: none (spontaneous)

47. H2O transport via diffusion (extracellular to periplasm)
   H2O [extracellular space] <=> H2O [periplasm]
   Genes: k141_334_54 or k141_383_1 (can also be spontaneous)

48. Hydrogen transport via diffusion (extracellular to periplasm)
   Hydrogen [extracellular space] <=> Hydrogen [periplasm]
   Genes: k141_383_1

49. Hexanoate transport via diffusion (extracellular to periplasm)
   Hexanoate (n-C6:0) [extracellular space] <=> Hexanoate (n-C6:0) [periplasm]

50. Hypoxanthine transport via diffusion (extracellular to periplasm)
   Hypoxanthine [extracellular space] <=> Hypoxanthine [periplasm]
   Genes: k141_383_1

51. Proton transport via diffusion (extracellular to periplasm)
   H+ [extracellular space] <=> H+ [periplasm]
   Genes: k141_383_1

52. L-isoleucine transport via diffusion (extracellular to periplasm)
   L-Isoleucine [extracellular space] <=> L-Isoleucine [periplasm]
   Genes: k141_383_1

53. IMP transport via diffusion (extracellular to periplasm)
   IMP [extracellular space] <=> IMP [periplasm]

54. Indole transport via diffusion (extracellular to periplasm)
   Indole [extracellular space] <=> Indole [periplasm]

55. Potassium transport via diffusion (extracellular to periplasm)
   Potassium [extracellular space] <=> Potassium [periplasm]
   Genes: k141_383_1

56. L-alanyl-L-glutamate transport via diffusion (extracellular to periplasm)
   L-alanine-L-glutamate [extracellular space] <=> L-alanine-L-glutamate [periplasm]

57. Lactose transport via diffusion (extracellular to periplasm)
   Lactose [extracellular space] <=> Lactose [periplasm]

58. L-leucine transport via diffusion (extracellular to periplasm)
   L-Leucine [extracellular space] <=> L-Leucine [periplasm]
   Genes: k141_383_1

59. L-lysine transport via diffusion (extracellular to periplasm)
   L-Lysine [extracellular space] <=> L-Lysine [periplasm]
   Genes: k141_383_1

60. L-lactate transport via diffusion (extracellular to periplasm)
   L-Lactate [extracellular space] <=> L-Lactate [periplasm]

61. 2-O-alpha-mannosyl-D-glycerate transport via diffusion (extracellular to periplasm)
   2(alpha-D-Mannosyl)-D-glycerate [extracellular space] <=> 2(alpha-D-Mannosyl)-D-glycerate [periplasm]

62. Methanol transport via diffusion (extracellular to periplasm)
   Methanol [extracellular space] <=> Methanol [periplasm]
   Genes: k141_383_1 (can also be spontaneous)

63. L-methionine transport via diffusion (extracellular to periplasm)
   L-Methionine [extracellular space] <=> L-Methionine [periplasm]

64. Magnesium (Mg+2) transport via diffusion (extracellular to periplasm)
   Magnesium [extracellular space] <=> Magnesium [periplasm]
   Genes: k141_383_1 or k141_598_85

65. Manganese (Mn+2) transport via diffusion (extracellular to periplasm)
   Manganese [extracellular space] <=> Manganese [periplasm]
   Genes: k141_383_1

66. Molybdate transport via diffusion (extracellular to periplasm)
   Molybdate [extracellular space] <=> Molybdate [periplasm]
   Genes: k141_383_1

67. Sodium transport via diffusion (extracellular to periplasm)
   Sodium [extracellular space] <=> Sodium [periplasm]
   Genes: k141_383_1

68. Ammonia transport via diffusion (extracellular to periplasm)
   Ammonium [extracellular space] <=> Ammonium [periplasm]
   Genes: k141_383_1 (can also be spontaneous)

69. Nickel transport via diffusion (extracellular to periplasm)
   Nickel [extracellular space] <=> Nickel [periplasm]
   Genes: k141_383_1

70. Nitrite transport via diffusion (extracellular to periplasm)
   Nitrite [extracellular space] <=> Nitrite [periplasm]
   Genes: k141_383_1

71. Nitrate transport via diffusion (extracellular to periplasm)
   Nitrate [extracellular space] <=> Nitrate [periplasm]
   Genes: k141_383_1

72. Oxygen transport via diffusion (extracellular to periplasm)
   O2 [extracellular space] <=> O2 [periplasm]
   Genes: none (spontaneous)

73. Octanoate transport via diffusion (extracellular to periplasm)
   Octanoate (n-C8:0) [extracellular space] <=> Octanoate (n-C8:0) [periplasm]

74. Ornithine transport via diffusion (extracellular to periplasm)
   Ornithine [extracellular space] <=> Ornithine [periplasm]

75. Phenethylacetaldehyde transport via diffusion (extracellular to periplasm)
   Phenylacetaldehyde [extracellular space] <=> Phenylacetaldehyde [periplasm]

76. Phenethylamine transport via diffusion (extracellular to periplasm)
   Phenethylamine [extracellular space] <=> Phenethylamine [periplasm]

77. Phosphate transport via diffusion (extracellular to periplasm)
   Phosphate [extracellular space] <=> Phosphate [periplasm]
   Genes: k141_383_1

78. Propionate transport via diffusion
   Propionate (n-C3:0) [extracellular space] <=> Propionate (n-C3:0) [periplasm]
   Genes: k141_383_1

79. L-Prolinylglycine transport via diffusion (extracellular to periplasm)
   L-Prolinylglycine [extracellular space] <=> L-Prolinylglycine [periplasm]

80. L-proline transport via diffusion (extracellular to periplasm)
   L-Proline [extracellular space] <=> L-Proline [periplasm]

81. Putrescine transport via diffusion (extracellular to periplasm)
   Putrescine [extracellular space] <=> Putrescine [periplasm]

82. Pyruvate transport via diffusion (extracellular to periplasm)
   Pyruvate [extracellular space] <=> Pyruvate [periplasm]
   Genes: k141_383_1

83. Raffinose transport transport via diffusion extracellular to periplasm
   Raffinose [extracellular space] <=> Raffinose [periplasm]

84. Ribose transport via diffusion (extracellular to periplasm)
   D-Ribose [extracellular space] <=> D-Ribose [periplasm]

85. Selenate transport via diffusion (extracellular to periplasm)
   Selenate [extracellular space] <=> Selenate [periplasm]

86. L-serine transport via diffusion (extracellular to periplasm)
   L-Serine [extracellular space] <=> L-Serine [periplasm]

87. Sulfite transport via diffusion (extracellular to periplasm)
   Sulfite [extracellular space] <=> Sulfite [periplasm]
   Genes: k141_383_1

88. Sulfate transport via diffusion (extracellular to periplasm)
   Sulfate [extracellular space] <=> Sulfate [periplasm]
   Genes: k141_383_1 or k141_408_73

89. L-threonine transport via diffusion (extracellular to periplasm)
   L-Threonine [extracellular space] <=> L-Threonine [periplasm]

90. Trehalose transport via diffusion (extracellular to periplasm)
   Trehalose [extracellular space] <=> Trehalose [periplasm]

91. Thiosulfate transport via diffusion (extracellular to periplasm)
   Thiosulfate [extracellular space] <=> Thiosulfate [periplasm]
   Genes: k141_383_1

92. Tetracycline transport via diffusion (extracellular to periplasm)
   Tetracycline [extracellular space] <=> Tetracycline [periplasm]

93. UDP-N-acetyl-D-glucosamine transport via diffusion (extracellular to periplasm)
   UDP-N-acetyl-D-glucosamine [extracellular space] <=> UDP-N-acetyl-D-glucosamine [periplasm]

94. Uric acid transport
   Urate [extracellular space] <=> Urate [periplasm]

95. Uracil transport via diffusion (extracellular to periplasm)
   Uracil [extracellular space] <=> Uracil [periplasm]

96. L-valine transport via diffusion (extracellular to periplasm)
   L-Valine [extracellular space] <=> L-Valine [periplasm]
   Genes: k141_383_1

97. XMP transport via diffusion (extracellular to periplasm)
   Xanthosine 5'-phosphate [extracellular space] <=> Xanthosine 5'-phosphate [periplasm]

98. D-xylose transport via diffusion (extracellular to periplasm)
   D-Xylose [extracellular space] <=> D-Xylose [periplasm]

99. Zinc (Zn+2) transport via diffusion (extracellular to periplasm)
   Zinc [extracellular space] <=> Zinc [periplasm]
   Genes: k141_383_1